Metabolic pathways - Microlunatus phosphovorus (part 7 of 8)
KEGG pathway mph01100
Organism: Microlunatus phosphovorus (Prokaryotes > Bacteria > Actinomycetota > Microlunatus)
Projected from a reference pathway through KEGG orthologs, so not all of it need apply to this organism.

## Further reactions
  Undecaprenyl-diphospho-N-acetylmuramoyl-L-alanyl-D-glutamyl-meso-2,6-diaminopimeloyl-D-alanyl-D-alanine <=> Undecaprenyl-diphospho-N-acetylmuramoyl-(N-acetylglucosamine)-L-alanyl-D-glutamyl-meso-2,6-diaminopimeloyl-D-alanyl-D-alanine. Undecaprenyl-diphospho-N-acetylmuramoyl-L-alanyl-D-glutamyl-meso-2,6-diaminopimeloyl-D-alanyl-D-alanine + UDP-N-acetyl-alpha-D-glucosamine <=> Undecaprenyl-diphospho-N-acetylmuramoyl-(N-acetylglucosamine)-L-alanyl-D-glutamyl-meso-2,6-diaminopimeloyl-D-alanyl-D-alanine + UDP (R05032, EC 2.4.1.227). Catalysed by UDP-N-acetylglucosamine--N-acetylmuramyl-(pentapeptide) pyrophosphoryl-undecaprenol N-acetylglucosamine transferase: murG (MLP_41250).
  Sucrose <=> D-Glucose + D-Fructose. Sucrose + H2O <=> D-Fructose + D-Glucose (R00801, EC 3.2.1.10, 3.2.1.20, 3.2.1.26). Catalysed by oligo-1,6-glucosidase: malL; alpha-glucosidase: aglA (MLP_13500), aglA (MLP_13520), aglA (MLP_17380); beta-fructofuranosidase: MLP_06620, MLP_06630.
  Sucrose <=> D-Glucose 1-phosphate. Sucrose + Orthophosphate <=> D-Fructose + D-Glucose 1-phosphate (R00803, EC 2.4.1.7). Catalysed by sucrose phosphorylase: MLP_01910.
  Sucrose <=> D-Fructose. Sucrose + Amylose <=> D-Fructose + Amylose (R01823, EC 2.4.1.4). Catalysed by amylosucrase: ams (MLP_47400).
  alpha,alpha-Trehalose <=> D-Glucose. alpha,alpha-Trehalose + H2O <=> 2 D-Glucose (R00010, EC 3.2.1.28). Catalysed by alpha,alpha-trehalase: MLP_50940.
  alpha,alpha-Trehalose <=> D-Glucose. alpha,alpha-Trehalose + Orthophosphate <=> D-Glucose + beta-D-Glucose 1-phosphate (R02727, EC 2.4.1.64). Catalysed by alpha,alpha-trehalose phosphorylase: MLP_47490.
  UDP-glucose <=> alpha,alpha'-Trehalose 6-phosphate. UDP-glucose + alpha-D-Glucose 6-phosphate <=> UDP + alpha,alpha'-Trehalose 6-phosphate (R02737, EC 2.4.1.15). Catalysed by trehalose 6-phosphate synthase: otsA (MLP_33530).
  alpha,alpha'-Trehalose 6-phosphate <=> alpha,alpha-Trehalose. alpha,alpha'-Trehalose 6-phosphate + H2O <=> alpha,alpha-Trehalose + Orthophosphate (R02778, EC 3.1.3.12). Catalysed by trehalose 6-phosphate phosphatase: otsB (MLP_33520).
  Cellobiose <=> D-Glucose. Cellobiose + H2O <=> 2 D-Glucose (R00306, EC 3.2.1.21). Catalysed by beta-glucosidase: MLP_06980, MLP_07780, MLP_09000, MLP_24730, MLP_25960, bglX, MLP_29390, MLP_37970; beta-glucosidase: MLP_00880, MLP_07860.
  Cellodextrin <=> Cellobiose. Cellodextrin + (n-2) H2O <=> (n-2) D-Glucose + Cellobiose (R02887, EC 3.2.1.21). Catalysed by beta-glucosidase: MLP_06980, MLP_07780, MLP_09000, MLP_24730, MLP_25960, bglX, MLP_29390, MLP_37970; beta-glucosidase: MLP_00880, MLP_07860.
  1,3-beta-D-Glucan <=> D-Glucose. 1,3-beta-D-Glucan + H2O <=> D-Glucose + 1,3-beta-D-Glucan (R00308, EC 3.2.1.58). Catalysed by glucan 1,3-beta-glucosidase: MLP_07030, MLP_30100.
  beta-D-Glucoside <=> D-Glucose. beta-D-Glucoside + H2O <=> D-Glucose + ROH (R03527, EC 3.2.1.21). Catalysed by beta-glucosidase: MLP_06980, MLP_07780, MLP_09000, MLP_24730, MLP_25960, bglX, MLP_29390, MLP_37970; beta-glucosidase: MLP_00880, MLP_07860.
  D-Glucuronolactone <=> D-Glucarate. D-Glucuronolactone + NAD+ + 2 H2O <=> D-Glucarate + NADH + H+ (R02957, EC 1.2.1.3). Catalysed by aldehyde dehydrogenase (NAD+): MLP_38330.
  3-Dehydro-L-gulonate <=> 3-Dehydro-L-gulonate 6-phosphate. 3-Dehydro-L-gulonate + ATP <=> 3-Dehydro-L-gulonate 6-phosphate + ADP (R07127, EC 2.7.1.53). Catalysed by L-xylulokinase: MLP_10820.
  L-Xylulose <=> L-Xylulose 5-phosphate. ATP + L-Xylulose <=> ADP + L-Xylulose 5-phosphate (R01901, EC 2.7.1.53). Catalysed by L-xylulokinase: MLP_10820.
  L-Xylulose <=> L-Xylulose 1-phosphate. ATP + L-Xylulose <=> ADP + L-Xylulose 1-phosphate (R01902, EC 2.7.1.5). Catalysed by rhamnulokinase: rhaB (MLP_09720).
  L-Arabinose <=> L-Ribulose (R01761, EC 5.3.1.4). Catalysed by L-arabinose isomerase: araA (MLP_15140).
  O-Succinyl-L-homoserine <=> 2-Oxobutanoate. O-Succinyl-L-homoserine + H2O <=> 2-Oxobutanoate + Succinate + Ammonia (R00999, EC 2.5.1.48). Catalysed by cystathionine gamma-synthase: MLP_20990, metB.
  O-Succinyl-L-homoserine <=> L-Homocysteine. O-Succinyl-L-homoserine + Hydrogen sulfide <=> L-Homocysteine + Succinate (R01288, EC 2.5.1.48). Catalysed by cystathionine gamma-synthase: MLP_20990, metB.
  Indole-3-acetaldehyde <=> Indole-3-acetate. Indole-3-acetaldehyde + NAD+ + H2O <=> Indole-3-acetate + NADH + H+ (R02678, EC 1.2.1.3). Catalysed by aldehyde dehydrogenase (NAD+): MLP_38330.
  (Indol-3-yl)acetamide <=> Indole-3-acetate. (Indol-3-yl)acetamide + H2O <=> Indole-3-acetate + Ammonia (R03096, EC 3.5.1.4). Catalysed by amidase: MLP_22050.
  L-Formylkynurenine <=> Formylanthranilate. L-Formylkynurenine + H2O <=> Formylanthranilate + L-Alanine (R03936, EC 3.7.1.3). Catalysed by kynureninase: kynU.
  Anthranilate <=> L-Kynurenine. L-Kynurenine + H2O <=> Anthranilate + L-Alanine (R00987, EC 3.7.1.3). Catalysed by kynureninase: kynU.
  3-Hydroxyanthranilate <=> Cinnavalininate. 2 3-Hydroxyanthranilate + 4 Oxygen <=> Cinnavalininate + 2 Superoxide + 2 Hydrogen peroxide + 2 H+ (R02670, EC 1.11.1.21). Catalysed by catalase-peroxidase: katG.
  Nicotinate D-ribonucleotide <=> Nicotinate. Nicotinate D-ribonucleotide + Diphosphate + ADP + Orthophosphate <=> Nicotinate + 5-Phospho-alpha-D-ribose 1-diphosphate + ATP + H2O + H+ (R01724, EC 6.3.4.21). Catalysed by nicotinate phosphoribosyltransferase: pncB (MLP_38950).
  Nicotinate <=> Nicotinamide. Nicotinamide + H2O <=> Nicotinate + Ammonia (R01268, EC 3.5.1.19). Catalysed by nicotinamidase/pyrazinamidase: pncA (MLP_38960).
  Nicotinate D-ribonucleotide <=> Deamino-NAD+. Deamino-NAD+ + H2O <=> AMP + Nicotinate D-ribonucleotide (R03004, EC 3.6.1.22). Catalysed by NAD+ diphosphatase: nudC (MLP_31810).
  Nicotinate D-ribonucleotide <=> Nicotinate D-ribonucleoside. Nicotinate D-ribonucleotide + H2O <=> Nicotinate D-ribonucleoside + Orthophosphate (R03346, EC 3.1.3.5). Catalysed by 5'-nucleotidase: MLP_46850; 5'/3'-nucleotidase: MLP_06990, MLP_24920.
  NAD+ <=> NADP+. ATP + NAD+ <=> ADP + NADP+ (R00104, EC 2.7.1.23). Catalysed by NAD+ kinase: ppnK (MLP_17420).
  NAD+ <=> NADP+. NADPH + NAD+ <=> NADP+ + NADH (R00112, EC 1.6.1.1). Catalysed by NAD(P) transhydrogenase: sthA (MLP_21340).
  NAD+ <=> NADP+. NADPH + NAD+ + H+ <=> NADP+ + NADH + H+ (R13176, EC 7.1.1.1). Catalysed by proton-translocating NAD(P)+ transhydrogenase subunit alpha: pntAB (MLP_02350), pntAA (MLP_02360); proton-translocating NAD(P)+ transhydrogenase subunit beta: pntB (MLP_02340).
  dGDP <=> dGTP. dGTP + Pyruvate <=> dGDP + Phosphoenolpyruvate (R01858, EC 2.7.1.40). Catalysed by pyruvate kinase: pyk.
  dGDP <=> dGMP. ATP + dGMP <=> ADP + dGDP (R02090, EC 2.7.4.8). Catalysed by guanylate kinase: gmk.
  dCDP <=> dCMP. ATP + dCMP <=> ADP + dCDP (R01665, EC 2.7.4.25). Catalysed by CMP/dCMP kinase: cmk.
  Links Enzyme N6-(lipoyl)lysine + 4-Methyl-2-oxopentanoate and [Dihydrolipoyllysine-residue (2-methylpropanoyl)transferase] S-(3-methylbutanoyl)dihydrolipoyllysine. 4-Methyl-2-oxopentanoate + Enzyme N6-(lipoyl)lysine <=> [Dihydrolipoyllysine-residue (2-methylpropanoyl)transferase] S-(3-methylbutanoyl)dihydrolipoyllysine + CO2 (R01702, EC 1.2.4.4). Catalysed by 2-oxoisovalerate dehydrogenase E1 component subunit alpha: bkdA; 2-oxoisovalerate dehydrogenase E1 component subunit beta: bkdB; 2-oxoisovalerate dehydrogenase E1 component: MLP_13240.
  L-Alanine <=> Pyruvate. L-Alanine + NAD+ + H2O <=> Pyruvate + Ammonia + NADH + H+ (R00396, EC 1.4.1.1). Catalysed by alanine dehydrogenase: ald (MLP_09840), ald (MLP_17490).
  L-Alanine <=> D-Alanine (R00401, EC 5.1.1.1). Catalysed by alanine racemase: alr (MLP_12030).
  Formate <=> CO2. Formate + NAD+ <=> H+ + CO2 + NADH (R00519, EC 1.17.1.9). Catalysed by formate dehydrogenase: MLP_19710; formate dehydrogenase major subunit: MLP_05260; formate dehydrogenase iron-sulfur subunit: MLP_05270.
  L-Citrulline <=> L-Arginine. L-Arginine + H2O <=> L-Citrulline + Ammonia (R00552, EC 3.5.3.6). Catalysed by arginine deiminase: arcA (MLP_24040).
  4-Guanidinobutanamide <=> 4-Guanidinobutanoate. 4-Guanidinobutanamide + H2O <=> 4-Guanidinobutanoate + Ammonia (R03180, EC 3.5.1.4). Catalysed by amidase: MLP_22050.
  5-Guanidino-2-oxopentanoate <=> 4-Guanidinobutanal. 5-Guanidino-2-oxopentanoate <=> 4-Guanidinobutanal + CO2 (R03178, EC 4.1.1.75). Catalysed by 5-guanidino-2-oxopentanoate decarboxylase: MLP_52890.
  Indole <=> L-Tryptophan. L-Serine + Indole <=> L-Tryptophan + H2O (R00674, EC 4.2.1.20). Catalysed by tryptophan synthase alpha chain: trpA; tryptophan synthase beta chain: trpB.
  3-Dehydroshikimate <=> Shikimate. Shikimate + NAD+ <=> 3-Dehydroshikimate + NADH + H+ (R06847, EC 1.1.1.24). Catalysed by quinate/shikimate dehydrogenase (NAD+): MLP_29170.
  Pyridoxal phosphate <=> Pyridoxamine phosphate. Pyridoxamine phosphate + H2O + Oxygen <=> Pyridoxal phosphate + Ammonia + Hydrogen peroxide (R00277, EC 1.4.3.5). Catalysed by pyridoxamine 5'-phosphate oxidase: pdxH.
  Pyridoxamine phosphate <=> Pyridoxamine. ATP + Pyridoxamine <=> ADP + Pyridoxamine phosphate (R02493, EC 2.7.1.35). Catalysed by pyridoxine kinase: pdxY.
  D-Gluconic acid <=> D-Glucono-1,5-lactone. D-Glucono-1,5-lactone + H2O <=> D-Gluconic acid (R01519, EC 3.1.1.17). Catalysed by gluconolactonase: gnl.
  D-Gluconic acid <=> 6-Phospho-D-gluconate. ATP + D-Gluconic acid <=> ADP + 6-Phospho-D-gluconate (R01737, EC 2.7.1.12). Catalysed by gluconokinase: gntK (MLP_13350).
  O-Phospho-L-serine <=> L-Cysteine. O-Phospho-L-serine + Hydrogen sulfide <=> L-Cysteine + Orthophosphate (R07274, EC 2.5.1.47). Catalysed by cysteine synthase: MLP_22980.
  Thiamine <=> 5-(2-Hydroxyethyl)-4-methylthiazole + 4-Amino-5-hydroxymethyl-2-methylpyrimidine. Thiamine + H2O <=> 4-Amino-5-hydroxymethyl-2-methylpyrimidine + 5-(2-Hydroxyethyl)-4-methylthiazole + H+ (R02133, EC 3.5.99.2). Catalysed by thiaminase (transcriptional activator TenA): MLP_01210, MLP_51630.
  4-Amino-5-aminomethyl-2-methylpyrimidine <=> 4-Amino-5-hydroxymethyl-2-methylpyrimidine. 4-Amino-5-aminomethyl-2-methylpyrimidine + H2O <=> 4-Amino-5-hydroxymethyl-2-methylpyrimidine + Ammonia (R09993, EC 3.5.99.2). Catalysed by thiaminase (transcriptional activator TenA): MLP_01210, MLP_51630.
  Tryptamine <=> Indole-3-acetaldehyde. Tryptamine + H2O + Oxygen <=> Indole-3-acetaldehyde + Ammonia + Hydrogen peroxide (R02173, EC 1.4.3.4). Catalysed by monoamine oxidase: MLP_19140.
  3-Hydroxy-9,10-secoandrosta-1,3,5(10)-triene-9,17-dione <=> 3,4-Dihydroxy-9,10-secoandrosta-1,3,5(10)-triene-9,17-dione. 3-Hydroxy-9,10-secoandrosta-1,3,5(10)-triene-9,17-dione + Reduced FMN + Oxygen <=> 3,4-Dihydroxy-9,10-secoandrosta-1,3,5(10)-triene-9,17-dione + FMN + H2O (R09819, EC 1.14.14.12). Catalysed by 3-hydroxy-9,10-secoandrosta-1,3,5(10)-triene-9,17-dione monooxygenase reductase component: MLP_43280.
  Thymine <=> Thymidine. Thymidine + Orthophosphate <=> Thymine + 2-Deoxy-D-ribose 1-phosphate (R01570, EC 2.4.2.2). Catalysed by purine/pyrimidine-nucleoside phosphorylase: MLP_39550.
  dTTP <=> dTMP. dTTP + H2O <=> dTMP + Diphosphate (R11323, EC 3.6.1.-). Catalysed by nucleoside triphosphate pyrophosphatase: MLP_13490.
  Thymidine <=> dTMP. dTMP + H2O <=> Thymidine + Orthophosphate (R01569, EC 3.1.3.5). Catalysed by 5'-nucleotidase: MLP_46850; 5'/3'-nucleotidase: MLP_06990, MLP_24920.
  3-Oxopimeloyl-CoA <=> Glutaryl-CoA. 3-Oxopimeloyl-CoA + CoA <=> Glutaryl-CoA + Acetyl-CoA (R05586, EC 2.3.1.16). Catalysed by acetyl-CoA acyltransferase: MLP_23090.
  Biotin <=> Biotinyl-5'-AMP. ATP + Biotin <=> Diphosphate + Biotinyl-5'-AMP (R01074, EC 6.3.4.15). Catalysed by BirA family transcriptional regulator, biotin operon repressor / biotin---[acetyl-CoA-carboxylase] ligase: birA (MLP_13540).
  Biotinyl-5'-AMP <=> Holo-[carboxylase]. Biotinyl-5'-AMP + Apo-[carboxylase] <=> AMP + Holo-[carboxylase] (R05145, EC 6.3.4.15). Catalysed by BirA family transcriptional regulator, biotin operon repressor / biotin---[acetyl-CoA-carboxylase] ligase: birA.
  (S)-Allantoin <=> (R)(-)-Allantoin (R03925, EC 5.1.99.3). Catalysed by allantoin racemase: hyuE (MLP_41040).
  Allantoate <=> (S)-Ureidoglycine. Allantoate + H2O <=> (S)-Ureidoglycine + Ammonia + CO2 (R02423, EC 3.5.3.9). Catalysed by allantoate deiminase: MLP_22020.
  Urea <=> HCO3-. Urea + 2 H2O <=> HCO3- + 2 Ammonia (R13420, EC 3.5.1.5). Catalysed by urease subunit alpha: ureC (MLP_31190); urease subunit gamma/beta: ureAB (MLP_31200).
  HCO3- <=> CO2. HCO3- + H+ <=> CO2 + H2O (R10092, EC 4.2.1.1). Catalysed by carbonic anhydrase: MLP_00610, MLP_04210.
  (S)-Ureidoglycine <=> Glycine. (S)-Ureidoglycine + Glyoxylate <=> Glycine + Oxalureate (R10908, EC 2.6.1.112). Catalysed by (S)-ureidoglycine---glyoxylate transaminase: MLP_22030.
  ADP-glucose <=> alpha-Maltose 1-phosphate. ADP-glucose + D-Glucose 1-phosphate <=> ADP + alpha-Maltose 1-phosphate (R11530, EC 2.4.1.342). Catalysed by alpha-maltose-1-phosphate synthase: glgA (MLP_43020).
  alpha-Maltose 1-phosphate <=> Amylose. alpha-Maltose 1-phosphate + Amylose(n) <=> Orthophosphate + Amylose(n+2) (R09994, EC 2.4.99.16). Catalysed by starch synthase (maltosyl-transferring): glgE (MLP_29700).
  Maltose <=> D-Glucose. Maltose + H2O <=> 2 D-Glucose (R00028, EC 3.2.1.20). Catalysed by alpha-glucosidase: aglA.
  Maltose <=> D-Glucose. Amylose + n D-Glucose <=> n Maltose (R05196, EC 2.4.1.25). Catalysed by 4-alpha-glucanotransferase: malQ.
  Maltose <=> alpha-Maltose 1-phosphate. ATP + Maltose <=> ADP + alpha-Maltose 1-phosphate (R09945, EC 2.7.1.175). Catalysed by maltokinase: MLP_29710.
  Tetrahydrobiopterin <=> 4a-Hydroxytetrahydrobiopterin. L-Phenylalanine + Tetrahydrobiopterin + Oxygen <=> L-Tyrosine + 4a-Hydroxytetrahydrobiopterin (R07211, EC 1.14.16.1). Catalysed by phenylalanine-4-hydroxylase: MLP_36500.
  4a-Hydroxytetrahydrobiopterin <=> Dihydrobiopterin. 4a-Hydroxytetrahydrobiopterin <=> Dihydrobiopterin + H2O (R04734, EC 4.2.1.96). Catalysed by 4a-hydroxytetrahydrobiopterin dehydratase: MLP_27830.
  Tetrahydrobiopterin <=> 7,8-Dihydrobiopterin. Tetrahydrobiopterin + NADP+ <=> 7,8-Dihydrobiopterin + NADPH + H+ (R11765, EC 1.5.1.3). Catalysed by dihydrofolate reductase: folA.
  Naringenin 7-O-beta-D-glucoside <=> Naringin. Naringin + H2O <=> Naringenin 7-O-beta-D-glucoside + beta-L-Rhamnose (R13064, EC 3.2.1.40). Catalysed by alpha-L-rhamnosidase: ramA.
  Naringenin <=> Naringenin 7-O-beta-D-glucoside. Naringenin 7-O-beta-D-glucoside + H2O <=> Naringenin + beta-D-Glucose (R13081, EC 3.2.1.21). Catalysed by beta-glucosidase: MLP_06980, MLP_07780, MLP_09000, MLP_24730, MLP_25960, bglX, MLP_29390, MLP_37970; beta-glucosidase: MLP_00880, MLP_07860.
  Tyramine <=> 4-Hydroxyphenylacetaldehyde. Tyramine + H2O + Oxygen <=> 4-Hydroxyphenylacetaldehyde + Ammonia + Hydrogen peroxide (R02382, EC 1.4.3.21, 1.4.3.4). Catalysed by monoamine oxidase: MLP_19140; primary-amine oxidase: MLP_35100.
  (S)-3-Sulfolactate <=> 3-Sulfopyruvate. (S)-3-Sulfolactate + NAD+ <=> 3-Sulfopyruvate + NADH + H+ (R05693, EC 1.1.1.310). Catalysed by (S)-sulfolactate dehydrogenase: MLP_21630.
  (2R)-3-Sulfolactate <=> 3-Sulfopyruvate. (2R)-3-Sulfolactate + NADP+ <=> 3-Sulfopyruvate + NADPH + H+ (R07137, EC 1.1.1.338). Catalysed by (2R)-3-sulfolactate dehydrogenase (NADP+): MLP_09960, MLP_21640.
  (2R)-3-Sulfolactate <=> Pyruvate. (2R)-3-Sulfolactate <=> Pyruvate + HSO3- (R07633, EC 4.4.1.24). Catalysed by (2R)-sulfolactate sulfo-lyase subunit alpha: MLP_21600; (2R)-sulfolactate sulfo-lyase subunit beta: MLP_21610.
  1,3-Diaminopropane <=> 3-Aminopropanal. 1,3-Diaminopropane + Oxygen + H2O <=> 3-Aminopropanal + Ammonia + Hydrogen peroxide (R03139, EC 1.4.3.21). Catalysed by primary-amine oxidase: MLP_35100.
  (S)-4-Hydroxymandelonitrile <=> Dhurrin. Dhurrin + H2O <=> (S)-4-Hydroxymandelonitrile + beta-D-Glucose (R10035, EC 3.2.1.21). Catalysed by beta-glucosidase: MLP_06980, MLP_07780, MLP_09000, MLP_24730, MLP_25960, bglX, MLP_29390, MLP_37970; beta-glucosidase: MLP_00880, MLP_07860.
  Galactosylceramide <=> Sulfatide. Sulfatide + H2O <=> Galactosylceramide + Sulfate (R04856, EC 3.1.6.1). Catalysed by arylsulfatase: MLP_36410.
  Reduced FMN <=> FMN. Reduced FMN + NADP+ <=> FMN + NADPH + H+ (R05706, EC 1.5.1.38). Catalysed by FMN reductase: MLP_44500, MLP_45380.
  Formaldehyde <=> Formate. Formaldehyde + NAD+ + H2O <=> Formate + NADH + H+ (R00604, EC 1.2.1.46). Catalysed by glutathione-independent formaldehyde dehydrogenase: fdhA (MLP_10000).
  Molybdoenzyme molybdenum cofactor <=> Guanylyl molybdenum cofactor. Molybdoenzyme molybdenum cofactor + GTP <=> Guanylyl molybdenum cofactor + Diphosphate (R11581, EC 2.7.7.77). Catalysed by molybdenum cofactor guanylyltransferase: MLP_07960.
  Dopamine <=> 3,4-Dihydroxyphenylacetaldehyde. Dopamine + H2O + Oxygen <=> 3,4-Dihydroxyphenylacetaldehyde + Ammonia + Hydrogen peroxide (R04300, EC 1.4.3.21, 1.4.3.4). Catalysed by monoamine oxidase: MLP_19140; primary-amine oxidase: MLP_35100.
  3-Methoxytyramine <=> 3-Methoxy-4-hydroxyphenylacetaldehyde. 3-Methoxytyramine + H2O + Oxygen <=> 3-Methoxy-4-hydroxyphenylacetaldehyde + Hydrogen peroxide + Ammonia (R04890, EC 1.4.3.4). Catalysed by monoamine oxidase: MLP_19140.
  5-Oxoproline <=> L-Glutamate. ATP + 5-Oxoproline + 2 H2O <=> ADP + Orthophosphate + L-Glutamate (R00251, EC 3.5.2.9). Catalysed by 5-oxoprolinase (ATP-hydrolysing) subunit A: MLP_13800, MLP_19870; 5-oxoprolinase (ATP-hydrolysing) subunit C: MLP_19850.
  Propanoate <=> Propanoyl-CoA. ATP + Propanoate + CoA <=> AMP + Diphosphate + Propanoyl-CoA (R00925, EC 6.2.1.1). Catalysed by acetyl-CoA synthetase: MLP_22190, acsA.
  Propanoate <=> Propanoyl phosphate. ATP + Propanoate <=> ADP + Propanoyl phosphate (R01353, EC 2.7.2.1). Catalysed by acetate kinase: ackA.
  myo-Inositol 4-phosphate <=> myo-Inositol. myo-Inositol 4-phosphate + H2O <=> myo-Inositol + Orthophosphate (R01186, EC 3.1.3.25). Catalysed by myo-inositol-1(or 4)-monophosphatase: MLP_12830, MLP_33170, MLP_36920.
  Glycerone <=> Glycerone phosphate. Phosphoenolpyruvate + Glycerone <=> Pyruvate + Glycerone phosphate (R01012, EC 2.7.1.121). Catalysed by phosphoenolpyruvate---glycerone phosphotransferase subunit DhaK: dhaK (MLP_38540); phosphoenolpyruvate---glycerone phosphotransferase subunit DhaL: dhaL (MLP_38550).
  4-Aminobutyraldehyde <=> 4-Aminobutanoate. 4-Aminobutyraldehyde + NADP+ + H2O <=> 4-Aminobutanoate + NADPH + H+ (R01986, EC 1.2.1.3). Catalysed by aldehyde dehydrogenase (NAD+): MLP_38330.
  4-Aminobutyraldehyde <=> 4-Aminobutanoate. 4-Aminobutyraldehyde + NAD+ + H2O <=> 4-Aminobutanoate + NADH + H+ (R02549, EC 1.2.1.3). Catalysed by aldehyde dehydrogenase (NAD+): MLP_38330.
  N-Methylputrescine <=> 1-Methylpyrrolinium. N-Methylputrescine + Oxygen + H+ <=> 1-Methylpyrrolinium + Hydrogen peroxide + Ammonia (R04027, EC 1.4.3.21). Catalysed by primary-amine oxidase: MLP_35100.
  Putrescine <=> 4-Aminobutyraldehyde. Putrescine + 2-Oxoglutarate <=> 4-Aminobutyraldehyde + L-Glutamate (R01155, EC 2.6.1.82). Catalysed by putrescine aminotransferase: MLP_04660.
  L-Noradrenaline <=> 3,4-Dihydroxymandelaldehyde. L-Noradrenaline + H2O + Oxygen <=> 3,4-Dihydroxymandelaldehyde + Ammonia + Hydrogen peroxide (R02532, EC 1.4.3.4). Catalysed by monoamine oxidase: MLP_19140.
  3,4-Dihydroxymandelaldehyde <=> L-Adrenaline. L-Adrenaline + H2O + Oxygen <=> 3,4-Dihydroxymandelaldehyde + Methylamine + Hydrogen peroxide (R02919, EC 1.4.3.4). Catalysed by monoamine oxidase: MLP_19140.
  L-Metanephrine <=> 3-Methoxy-4-hydroxyphenylglycolaldehyde. L-Metanephrine + H2O + Oxygen <=> 3-Methoxy-4-hydroxyphenylglycolaldehyde + Hydrogen peroxide + Methylamine (R04894, EC 1.4.3.4). Catalysed by monoamine oxidase: MLP_19140.
  3,4-Dihydroxymandelaldehyde <=> 3,4-Dihydroxyphenylethyleneglycol. 3,4-Dihydroxyphenylethyleneglycol + NAD+ <=> 3,4-Dihydroxymandelaldehyde + NADH + H+ (R04880, EC 1.1.1.1). Catalysed by alcohol dehydrogenase: MLP_02790; alcohol dehydrogenase, propanol-preferring: MLP_22910, MLP_37980, adh.
  L-Normetanephrine <=> 3-Methoxy-4-hydroxyphenylglycolaldehyde. L-Normetanephrine + H2O + Oxygen <=> 3-Methoxy-4-hydroxyphenylglycolaldehyde + Ammonia + Hydrogen peroxide (R04893, EC 1.4.3.4). Catalysed by monoamine oxidase: MLP_19140.
  Creatine <=> Sarcosine. Creatine + H2O <=> Sarcosine + Urea (R01566, EC 3.5.3.3). Catalysed by creatinase: MLP_20240.
  Creatinine <=> Creatine. Creatinine + H2O <=> Creatine (R01884, EC 3.5.2.10). Catalysed by creatinine amidohydrolase: MLP_22970.
  L-Glutamate 5-semialdehyde <=> L-Glutamate. L-Glutamate 5-semialdehyde + NAD+ + H2O <=> L-Glutamate + NADH + H+ (R00245, EC 1.2.1.88). Catalysed by 1-pyrroline-5-carboxylate dehydrogenase: MLP_20030, MLP_40810, MLP_50700.
  Parapyruvate <=> Pyruvate. Parapyruvate <=> 2 Pyruvate (R00008, EC 4.1.3.17). Catalysed by 4-hydroxy-4-methyl-2-oxoglutarate aldolase: MLP_15550, MLP_19810.
  D-Galactose <=> D-Tagatose (R13545, EC 5.3.1.4). Catalysed by L-arabinose isomerase: araA.
  UDP-L-arabinose <=> UDP-L-arabinofuranose (R09009, EC 5.4.99.9). Catalysed by UDP-galactopyranose mutase: glf.
  Arabinan <=> L-Arabinose. Arabinan + H2O <=> Arabinan + L-Arabinose (R01762, EC 3.2.1.55). Catalysed by alpha-L-arabinofuranosidase: abfA (MLP_11590).
  Lactose <=> alpha-D-Glucose + D-Galactose. Lactose + H2O <=> alpha-D-Glucose + D-Galactose (R01678, EC 3.2.1.23). Catalysed by beta-galactosidase: lacZ (MLP_48110).
  Raffinose <=> Sucrose. Raffinose + H2O <=> D-Galactose + Sucrose (R01103, EC 3.2.1.22). Catalysed by alpha-galactosidase: MLP_15110, MLP_15200, MLP_27720, aga (MLP_33590), MLP_45180.
  Raffinose <=> Melibiose. Raffinose + H2O <=> Melibiose + D-Fructose (R02410, EC 3.2.1.26). Catalysed by beta-fructofuranosidase: MLP_06620, MLP_06630.
  Melibiose <=> D-Glucose. Melibiose + H2O <=> D-Galactose + D-Glucose (R01101, EC 3.2.1.22). Catalysed by alpha-galactosidase: MLP_15110, MLP_15200, MLP_27720, aga, MLP_45180.
  Stachyose <=> D-Gal alpha 1->6D-Gal alpha 1->6D-Glucose. Stachyose + H2O <=> D-Gal alpha 1->6D-Gal alpha 1->6D-Glucose + D-Fructose (R03635, EC 3.2.1.26). Catalysed by beta-fructofuranosidase: MLP_06620, MLP_06630.
  D-Gal alpha 1->6D-Gal alpha 1->6D-Glucose <=> D-Galactose. D-Gal alpha 1->6D-Gal alpha 1->6D-Glucose + H2O <=> D-Galactose + Melibiose (R05549, EC 3.2.1.22). Catalysed by alpha-galactosidase: MLP_15110, MLP_15200, MLP_27720, aga, MLP_45180.
  Raffinose <=> Stachyose. Stachyose + H2O <=> Raffinose + D-Galactose (R03634, EC 3.2.1.22). Catalysed by alpha-galactosidase: MLP_15110, MLP_15200, MLP_27720, aga, MLP_45180.
  sn-Glycerol 3-phosphate <=> Glycerol. sn-Glycerol 3-phosphate + H2O <=> Glycerol + Orthophosphate (R00841, EC 3.1.3.21). Catalysed by glycerol-1-phosphatase: MLP_17370.
  sn-Glycerol 3-phosphate <=> Glycerone phosphate. sn-Glycerol 3-phosphate + NAD+ <=> Glycerone phosphate + NADH + H+ (R00842, EC 1.1.1.94). Catalysed by glycerol-3-phosphate dehydrogenase (NAD(P)+): gpsA (MLP_20910).
  sn-Glycerol 3-phosphate <=> Glycerone phosphate. sn-Glycerol 3-phosphate + NADP+ <=> Glycerone phosphate + NADPH + H+ (R00844, EC 1.1.1.94). Catalysed by glycerol-3-phosphate dehydrogenase (NAD(P)+): gpsA.
  sn-Glycerol 3-phosphate <=> Glycerol. ATP + Glycerol <=> ADP + sn-Glycerol 3-phosphate (R00847, EC 2.7.1.30). Catalysed by glycerol kinase: glpK (MLP_22210), glpK (MLP_40990).
  sn-Glycerol 3-phosphate <=> Glycerone phosphate. sn-Glycerol 3-phosphate + FAD <=> Glycerone phosphate + FADH2 (R00848, EC 1.1.5.3). Catalysed by glycerol-3-phosphate dehydrogenase: MLP_01840, MLP_12200, glpD (MLP_41010).
  Acylglycerone phosphate <=> O-Alkylglycerone phosphate. Acylglycerone phosphate + Long-chain alcohol <=> O-Alkylglycerone phosphate + Long-chain acid anion (R04311, EC 2.5.1.26). Catalysed by alkyldihydroxyacetonephosphate synthase: MLP_01180.
  1,2-Diacyl-sn-glycerol <=> Phosphatidate. ATP + 1,2-Diacyl-sn-glycerol <=> ADP + Phosphatidate (R02240, EC 2.7.1.107). Catalysed by diacylglycerol kinase (ATP): MLP_17640.
  1,2-Diacyl-sn-glycerol <=> 3-D-Glucosyl-1,2-diacylglycerol. UDP-glucose + 1,2-Diacyl-sn-glycerol <=> UDP + 3-D-Glucosyl-1,2-diacylglycerol (R02689, EC 2.4.1.315). Catalysed by processive 1,2-diacylglycerol beta-glucosyltransferase: MLP_49230.
  3-D-Glucosyl-1,2-diacylglycerol <=> Diglucosyldiacylglycerol. 3-D-Glucosyl-1,2-diacylglycerol + UDP-glucose <=> Diglucosyldiacylglycerol + UDP (R04377, EC 2.4.1.315). Catalysed by processive 1,2-diacylglycerol beta-glucosyltransferase: MLP_49230.
  N-Acetyl-D-glucosamine 6-phosphate <=> D-Glucosamine 6-phosphate. N-Acetyl-D-glucosamine 6-phosphate + H2O <=> D-Glucosamine 6-phosphate + Acetate (R02059, EC 3.5.1.25). Catalysed by N-acetylglucosamine-6-phosphate deacetylase: nagA (MLP_46090).
  1-Aminocyclopropane-1-carboxylate <=> 2-Oxobutanoate. 1-Aminocyclopropane-1-carboxylate + H2O <=> 2-Oxobutanoate + Ammonia (R00997, EC 3.5.99.7). Catalysed by 1-aminocyclopropane-1-carboxylate deaminase: MLP_08180.
  Lactosylceramide <=> Globotriaosylceramide. H2O + Globotriaosylceramide <=> D-Galactose + Lactosylceramide (R05961, EC 3.2.1.22). Catalysed by alpha-galactosidase: MLP_15110, MLP_15200, MLP_27720, aga, MLP_45180.
  Globotriaosylceramide <=> Globoside. H2O + Globoside <=> N-Acetyl-D-galactosamine + Globotriaosylceramide (R05963, EC 3.2.1.52). Catalysed by hexosaminidase: MLP_08270.
  GM3 <=> GM2. GM2 + H2O <=> GM3 + N-Acetyl-D-galactosamine (R06004, EC 3.2.1.52). Catalysed by hexosaminidase: MLP_08270.
  CDP-diacylglycerol <=> Phosphatidylglycerophosphate. CDP-diacylglycerol + sn-Glycerol 3-phosphate <=> CMP + Phosphatidylglycerophosphate (R01801, EC 2.7.8.5). Catalysed by CDP-diacylglycerol---glycerol-3-phosphate 3-phosphatidyltransferase: pgsA (MLP_21080).
  CDP-diacylglycerol + Phosphatidylglycerol <=> Cardiolipin. Phosphatidylglycerol + CDP-diacylglycerol <=> Cardiolipin + CMP (R02030, EC 2.7.8.41). Catalysed by cardiolipin synthase (CMP-forming): MLP_23780.
  Cardiolipin <=> Phosphatidylglycerol. 2 Phosphatidylglycerol <=> Cardiolipin + Glycerol (R07390, EC 2.7.8.-). Catalysed by cardiolipin synthase A/B: MLP_12450, cls (MLP_13050), cls (MLP_34040), cls (MLP_50640).
  D-Glucose 6-phosphate <=> D-Glucose. ATP + D-Glucose <=> ADP + D-Glucose 6-phosphate (R00299, EC 2.7.1.2). Catalysed by glucokinase: glk, MLP_46100.
  D-Glucose 6-phosphate <=> D-Fructose 6-phosphate (R00771, EC 5.3.1.9). Catalysed by glucose-6-phosphate isomerase: pgi.
  D-Glucose 6-phosphate <=> 1D-myo-Inositol 3-phosphate (R07324, EC 5.5.1.4). Catalysed by myo-inositol-1-phosphate synthase: ino1 (MLP_14470).
  D-Ornithine <=> D-Arginine. D-Arginine + H2O <=> D-Ornithine + Urea (R02458, EC 3.5.3.10). Catalysed by guanidinobutyrase / D-arginase: speB (MLP_15750).
  Lactosylceramide <=> Glucosylceramide. Lactosylceramide + H2O <=> Glucosylceramide + D-Galactose (R03355, EC 3.2.1.23). Catalysed by beta-galactosidase: lacZ.
  Lactosylceramide sulfate <=> Gangliotriaosylceramide-II3 sulfate. Gangliotriaosylceramide-II3 sulfate + H2O <=> Lactosylceramide sulfate + N-Acetyl-D-galactosamine (R12963, EC 3.2.1.52). Catalysed by hexosaminidase: MLP_08270.
  Glutathione <=> Cys-Gly. Glutathione + H2O <=> Cys-Gly + L-Glutamate (R00494, EC 3.4.19.13). Catalysed by gamma-glutamyltranspeptidase / glutathione hydrolase: ggt (MLP_10910).
  Cys-Gly <=> Glycine + L-Cysteine. Cys-Gly + H2O <=> L-Cysteine + Glycine (R00899, EC 3.4.11.1, 3.4.11.2). Catalysed by leucyl aminopeptidase: pepA (MLP_42160); aminopeptidase N: pepN (MLP_36840), pepN (MLP_43440).
  Glutathione <=> (5-L-Glutamyl)-L-amino acid. Glutathione + L-Amino acid <=> Cys-Gly + (5-L-Glutamyl)-L-amino acid (R01262, EC 2.3.2.2). Catalysed by gamma-glutamyltranspeptidase / glutathione hydrolase: ggt.
  R-S-Glutathione <=> R-S-Cysteinylglycine. R-S-Glutathione + H2O <=> R-S-Cysteinylglycine + L-Glutamate (R03916, EC 2.3.2.2). Catalysed by gamma-glutamyltranspeptidase / glutathione hydrolase: ggt.
  R-S-Cysteinylglycine <=> S-Substituted L-cysteine. R-S-Cysteinylglycine + H2O <=> S-Substituted L-cysteine + Glycine (R04951, EC 3.4.11.1, 3.4.11.2). Catalysed by leucyl aminopeptidase: pepA; aminopeptidase N: pepN.
  Glutathione disulfide <=> Glutathione. Hydrogen peroxide + 2 Glutathione <=> Glutathione disulfide + 2 H2O (R00274, EC 1.11.1.9). Catalysed by glutathione peroxidase: gpo (MLP_24700).
  L-Fucose <=> L-Fucono-1,5-lactone. L-Fucose + NAD+ <=> L-Fucono-1,5-lactone + NADH + H+ (R08926, EC 1.1.1.122). Catalysed by D-threo-aldose 1-dehydrogenase: MLP_07540.
